filtered-Reactions.tbl (DriesClose/Validation-PaRMMoSaHN): ethanol degradation II
Organism: an organism or community that the file does not name
44 reactions and 5 genes.

- H2O + NADP + 2,5-Dioxopentanoate <-> 2 H+ + 2-Oxoglutarate + NADPH in the cytosol. 2,5-dioxopentanoate:NADP+ 5-oxidoreductase (EC 1.2.1.3, 1.1.1.70), encoded by MAHDIM_12250.
- NAD + Ethanol <-> H+ + NADH + Acetaldehyde in the cytosol. Ethanol:NAD+ oxidoreductase (EC 1.1.1.1), encoded by MAHDIM_12250.
- H2O + NAD + Acetaldehyde -> 2 H+ + NADH + Acetate in the cytosol. Acetaldehyde:NAD+ oxidoreductase (EC 1.2.1.3, 1.1.1.70), encoded by MAHDIM_12250.
- ATP + CoA + Acetate -> PPi + H+ + AMP + Acetyl-CoA in the cytosol. Acetate:CoA ligase (AMP-forming) (EC 6.2.1.1), no gene assigned.
- ATP + Acetate -> PPi + Acetyl adenylate in the cytosol. ATP:acetate adenylyltransferase (EC 6.2.1.1), no gene assigned.
- CoA + Acetyl adenylate -> H+ + AMP + Acetyl-CoA in the cytosol. acetyl adenylate:CoA acetyltransferase (EC 6.2.1.1), no gene assigned.
- H2O + NADP + Acetaldehyde -> 2 H+ + NADPH + Acetate in the cytosol. aldehyde dehydrogenase, putative / antiquitin, putative (EC 1.2.1.3, 1.1.1.70), encoded by MAHDIM_12250.
- 2 H+ + NADH + beta-Alanine <-> H2O + NAD + 3-Aminopropanal in the cytosol. 3-aminopropanal:NAD+ oxidoreductase (EC 1.2.1.3, 1.1.1.70), encoded by MAHDIM_12250.
- NAD + Glycerol <-> H+ + NADH + D-Glyceraldehyde in the cytosol. Glycerol:NAD+ oxidoreductase (EC 1.1.1.1), encoded by MAHDIM_01965 or MAHDIM_02315 or MAHDIM_07010 or MAHDIM_10890 or MAHDIM_12250.
- H2O + NAD + D-Glyceraldehyde -> 2 H+ + NADH + Glycerate in the cytosol. D-Glyceraldehyde:NAD+ oxidoreductase (EC 1.2.1.3, 1.1.1.70), encoded by MAHDIM_12250.
- H2O + NADP + 4-Aminobutanal -> 2 H+ + NADPH + GABA in the cytosol. 4-Aminobutyraldehyde:NAD+ oxidoreductase (EC 1.2.1.3, 1.1.1.70), encoded by MAHDIM_12250.
- NAD + Retinol <-> H+ + NADH + Retinal in the cytosol. Retinol:NAD+ oxidoreductase (EC 1.1.1.1), encoded by MAHDIM_12250.
- H+ + NADH + Propanal <-> NAD + Optal in the cytosol. Propane-1,3-diol:NAD+ 1-oxidoreductase (EC 1.1.1.1), encoded by MAHDIM_12250.
- H2O + NAD + 4-Aminobutanal -> 2 H+ + NADH + GABA in the cytosol. 4-aminobutanal:NAD+ 1-oxidoreductase (EC 1.2.1.3, 1.1.1.70), encoded by MAHDIM_12250.
- NAD + 2-phenylethanol <-> H+ + NADH + alpha-Tolualdehyde in the cytosol. Phenylethylalcohol:NAD+ oxidoreductase (EC 1.1.1.1), encoded by MAHDIM_12250.
- H2O + NAD + Indoleacetaldehyde <-> 2 H+ + NADH + Indoleacetate in the cytosol. Indole-3-acetaldehyde:NAD+ oxidoreductase (EC 1.2.1.3, 1.1.1.70), encoded by MAHDIM_12250.
- H2O + NAD + 2-Propyn-1-al <-> 2 H+ + NADH + Propynoate in the cytosol. 2-Propyn-1-al:NAD+ oxidoreductase (EC 1.2.1.3, 1.1.1.70), encoded by MAHDIM_12250.
- 2 H2O + NAD + Glucurone -> 3 H+ + NADH + D-Glucarate in the cytosol. D-Glucuronolactone:NAD+ oxidoreductase (EC 1.2.1.3, 1.1.1.70), encoded by MAHDIM_12250.
- H2O + NAD + 4-Trimethylammoniobutanal <-> 2 H+ + NADH + gamma-butyrobetaine in the cytosol. 4-Trimethylammoniobutanal:NAD+ 1-oxidoreductase (EC 1.2.1.3, 1.1.1.70), encoded by MAHDIM_12250.
- H2O + NAD + Protocatechuatealdehyde <-> 2 H+ + NADH + Homoprotocatechuate in the cytosol. 3,4-Dihydroxyphenylacetaldehyde:NAD+ oxidoreductase (EC 1.2.1.3, 1.1.1.70), encoded by MAHDIM_12250.
- H2O + NAD + 3-Oxo-2-methylpropanoate <-> 2 H+ + NADH + Methylmalonate in the cytosol. (S)-Methylmalonate semialdehyde:NAD+ oxidoreductase (EC 1.2.1.3, 1.1.1.70), encoded by MAHDIM_12250.
- H2O + NAD + Imidazole acetaldehyde <-> 2 H+ + NADH + 4-Imidazoleacetate in the cytosol. Imidazole acetaldehyde:NAD+ oxidoreductase (EC 1.2.1.3, 1.1.1.70), encoded by MAHDIM_12250.
- NAD + Tyrosol <-> H+ + NADH + 4-Hydroxyphenylacetaldehyde in the cytosol. 4-Hydroxyphenylethanol:NAD+ oxidoreductase (EC 1.1.1.1), encoded by MAHDIM_12250.
- NAD + 5beta-Cholestane-3alpha,7alpha,26-triol <-> H+ + NADH + 3alpha,7alpha-Dihydroxy-5beta-cholestan-26-al in the cytosol. rxn03282 (EC 1.1.1.1), encoded by MAHDIM_12250.
- H2O + NAD + 3alpha,7alpha-Dihydroxy-5beta-cholestan-26-al <-> 2 H+ + NADH + 3alpha,7alpha-Dihydroxy-5beta-cholestanate in the cytosol. 3alpha,7alpha-Dihydroxy-5beta-cholestan-26-al:NAD+ oxidoreductase (EC 1.2.1.3, 1.1.1.70), encoded by MAHDIM_12250.
- NAD + 3,4-Dihydroxyphenylethyleneglycol <-> H+ + NADH + 3,4-Dihydroxymandelaldehyde in the cytosol. 3,4-Dihydroxyphenylethyleneglycol:NAD+ oxidoreductase (EC 1.1.1.1), encoded by MAHDIM_12250.
- H2O + NAD + 3,4-Dihydroxymandelaldehyde <-> 2 H+ + NADH + Dihydroxymandelic acid in the cytosol. 3,4-Dihydroxymandelaldehyde:NAD+ oxidoreductase (EC 1.2.1.3, 1.1.1.70), encoded by MAHDIM_12250.
- H2O + NAD + 3-Methoxy-4-hydroxyphenylglycolaldehyde <-> 2 H+ + NADH + Vanillylmandelic acid in the cytosol. 3-Methoxy-4-hydroxyphenylglycolaldehyde:NAD+ oxidoreductase (EC 1.2.1.3, 1.1.1.70), encoded by MAHDIM_12250.
- H2O + NAD + 5-Hydroxyindoleacetaldehyde <-> 2 H+ + NADH + 5-Hydroxyindoleacetate in the cytosol. 5-Hydroxyindoleacetaldehyde:NAD+ oxidoreductase (EC 1.2.1.3, 1.1.1.70), encoded by MAHDIM_12250.
- H2O + NAD + N4-Acetylaminobutanal <-> 2 H+ + NADH + 4-Acetamidobutanoate in the cytosol. N4-Acetylaminobutanal:NAD+ oxidoreductase (EC 1.2.1.3, 1.1.1.70), encoded by MAHDIM_12250.
- H2O + NAD + 2-Chloroethanal <-> 2 H+ + NADH + Chloroacetic acid in the cytosol. Chloroacetaldehyde:NAD+ oxidoreductase (EC 1.2.1.3, 1.1.1.70), encoded by MAHDIM_12250.
- NAD + Isoamyl alcohol <-> H+ + NADH + 3-Methylbutanal in the cytosol. 3-Methylbutanol:NAD(P) oxidoreductase (EC 1.1.1.1), encoded by MAHDIM_12250.
- H2O + NAD + Perillaldehyde <-> 2 H+ + NADH + Perillic acid in the cytosol. Aldehyde:NAD+ oxidoreductase (EC 1.2.1.3, 1.1.1.70), encoded by MAHDIM_12250.
- NAD + 1-Naphthalenemethanol <-> H+ + NADH + 1-Naphthaldehyde in the cytosol. 1-hydroxymethylnaphthalene:NAD+ oxidoreductase (EC 1.1.1.1), encoded by MAHDIM_12250.
- NAD + (2-Naphthyl)methanol <-> H+ + NADH + 2-Naphthaldehyde in the cytosol. (2-naphthyl)methanol:NAD+ oxidoreductase (EC 1.1.1.1), encoded by MAHDIM_12250.
- H+ + NADH + Chloral hydrate -> H2O + NAD + Trichloroethanol in the cytosol. Trichloroethanol:NAD+ oxidoreductase (EC 1.1.1.1), encoded by MAHDIM_12250.
- H2O + NAD + octanal <-> 2 H+ + NADH + octanoate in the cytosol. 1-octanal dehydrogenase (NAD+) (EC 1.2.1.3, 1.1.1.70), encoded by MAHDIM_12250.
- H+ + NADH + Aldophosphamide <-> NAD + Alcophosphamide in the cytosol. alcophosphamide:NAD+ oxidoreductase (EC 1.1.1.1), encoded by MAHDIM_12250.
- NAD + 2-Phenyl-1,3-propanediol monocarbamate <-> H+ + NADH + 3-Carbamoyl-2-phenylpropionaldehyde in the cytosol. 2-phenyl-1,3-propanediol monocarbamate:NAD+ oxidoreductase (EC 1.1.1.1), encoded by MAHDIM_12250.
- NAD + 4-Hydroxy-5-phenyltetrahydro-1,3-oxazin-2-one <-> H+ + NADH + 5-Phenyl-1,3-oxazinane-2,4-dione in the cytosol. 4-hydroxy-5-phenyltetrahydro-1,3-oxazin-2-one:NAD+ oxidoreductase (EC 1.1.1.1), encoded by MAHDIM_12250.
- NAD + trans-3-Chloro-2-propene-1-ol <-> H+ + NADH + 3-Chloroallyl aldehyde in the cytosol. trans-3-Chloro-2-propene-1-ol:NAD+ oxidoreductase (EC 1.1.1.1), encoded by MAHDIM_12250.
- NAD + cis-3-Chloro-2-propene-1-ol <-> H+ + NADH + cis-3-Chloroallyl aldehyde in the cytosol. cis-3-Chloro-2-propene-1-ol:NAD+ oxidoreductase (EC 1.1.1.1), encoded by MAHDIM_12250.
- H2O + NAD + 3-Butyn-1-al <-> 2 H+ + NADH + 3-Butynoate in the cytosol. 3-Butyn-1-al:NAD+ oxidoreductase (EC 1.2.1.3, 1.1.1.70), encoded by MAHDIM_12250.
- H2O + NAD + 2-Oxopropanal -> 2 H+ + Pyruvate + NADH in the cytosol. ALDEHYDE DEHYDROGENASE (EC 1.2.1.3, 1.1.1.70), encoded by MAHDIM_12250.

Genes: MAHDIM_12250, MAHDIM_01965, MAHDIM_02315, MAHDIM_07010, MAHDIM_10890